ecYeast9-integrated (HanhanXioyoge/ECOMAP): Reactions with no subsystem (part 8 of 11)
Organism: Saccharomyces cerevisiae S288C
2678 reactions and 666 genes.

- prot_pool -> prot_P09950 in the cytoplasm. usage_prot_P09950, no gene assigned.
- prot_pool -> prot_P49367 in the cytoplasm. usage_prot_P49367, no gene assigned.
- prot_pool -> prot_Q03778 in the cytoplasm. usage_prot_Q03778, no gene assigned.
- prot_pool -> prot_P22580 in the cytoplasm. usage_prot_P22580, no gene assigned.
- 4-guanidinobutanamide + H2O + 1.44562 prot_P22580 -> 4-guanidinobutanoic acid + ammonium in the cytoplasm. amidase (EC 6.3.5.7), encoded by AMD2 [YDR242W].
- H2O + (Indol-3-yl)acetamide + 0.00236396 prot_P22580 -> ammonium + indole-3-acetate in the cytoplasm. Indole-3-acetamide amidohydrolase (EC 3.5.1.4), encoded by AMD2 [YDR242W].
- ammonium + Acrylic acid + 0.00236396 prot_P22580 -> H2O + Acrylamide in the cytoplasm. Probable amidase (EC 3.5.1.4), encoded by AMD2 [YDR242W].
- H2O + Acrylamide + 0.0511801 prot_P22580 -> ammonium + Acrylic acid in the cytoplasm. Probable amidase (EC 3.5.1.4) (reversible), encoded by AMD2 [YDR242W].
- prot_pool -> prot_Q03786 in the cytoplasm. usage_prot_Q03786, no gene assigned.
- prot_pool -> prot_P15202 in the cytoplasm. usage_prot_P15202, no gene assigned.
- prot_pool -> prot_P52911 in the cytoplasm. usage_prot_P52911, no gene assigned.
- prot_pool -> prot_P04803 in the cytoplasm. usage_prot_P04803, no gene assigned.
- prot_pool -> prot_P38995 in the cytoplasm. usage_prot_P38995, no gene assigned.
- prot_pool -> prot_Q05584 in the cytoplasm. usage_prot_Q05584, no gene assigned.
- prot_pool -> prot_Q05521 in the cytoplasm. usage_prot_Q05521, no gene assigned.
- prot_pool -> prot_Q05533 in the cytoplasm. usage_prot_Q05533, no gene assigned.
- prot_pool -> prot_Q05567 in the cytoplasm. usage_prot_Q05567, no gene assigned.
- prot_pool -> prot_P38992 in the cytoplasm. usage_prot_P38992, no gene assigned.
- prot_pool -> prot_P09457 in the cytoplasm. usage_prot_P09457, no gene assigned.
- prot_pool -> prot_P32264 in the cytoplasm. usage_prot_P32264, no gene assigned.
- prot_pool -> prot_Q06636 in the cytoplasm. usage_prot_Q06636, no gene assigned.
- prot_pool -> prot_P49775 in the cytoplasm. usage_prot_P49775, no gene assigned.
- H2O + P(1),P(4)-bis(5'-adenosyl) tetraphosphate + 9.51192 prot_P49775 -> 2 ADP + 2 H+ in the cytoplasm. Ap4A hydrolase (EC 3.6.1.29), encoded by HNT2 [YDR305C].
- 2 ADP + 2 H+ + 9.51192 prot_P49775 -> H2O + P(1),P(4)-bis(5'-adenosyl) tetraphosphate in the cytoplasm. Ap4A hydrolase (reversible) (EC 3.6.1.29), encoded by HNT2 [YDR305C].
- H2O + P(1),P(3)-bis(5'-adenosyl) triphosphate + 9.51192 prot_P49775 -> ADP + AMP + 2 H+ in the cytoplasm. bis(5'-adenosyl)-triphosphatase (EC 3.6.1.29), encoded by HNT2 [YDR305C].
- prot_pool -> prot_Q06667 in the cytoplasm. usage_prot_Q06667, no gene assigned.
- prot_pool -> prot_P38986 in the cytoplasm. usage_prot_P38986, no gene assigned.
- prot_pool -> prot_P81449 in the cytoplasm. usage_prot_P81449, no gene assigned.
- prot_pool -> prot_Q05506 in the cytoplasm. usage_prot_Q05506, no gene assigned.
- prot_pool -> prot_P39004 in the cytoplasm. usage_prot_P39004, no gene assigned.
- prot_pool -> prot_P39003 in the cytoplasm. usage_prot_P39003, no gene assigned.
- prot_pool -> prot_P32466 in the cytoplasm. usage_prot_P32466, no gene assigned.
- prot_pool -> prot_Q06328 in the cytoplasm. usage_prot_Q06328, no gene assigned.
- prot_pool -> prot_P29509 in the cytoplasm. usage_prot_P29509, no gene assigned.
- prot_pool -> prot_P07285 in the cytoplasm. usage_prot_P07285, no gene assigned.
- prot_pool -> prot_Q06346 in the cytoplasm. usage_prot_Q06346, no gene assigned.
- prot_pool -> prot_Q12458 in the cytoplasm. usage_prot_Q12458, no gene assigned.
- prot_pool -> prot_Q06350 in the cytoplasm. usage_prot_Q06350, no gene assigned.
- prot_pool -> prot_Q06389 in the cytoplasm. usage_prot_Q06389, no gene assigned.
- prot_pool -> prot_P48360 in the cytoplasm. usage_prot_P48360, no gene assigned.
- 3-hexaprenyl-4-hydroxybenzoic acid + 0.5 oxygen + 0.308723 prot_P48360 -> 3-hexaprenyl-4,5-dihydroxybenzoic acid in the cytoplasm. 3-hexaprenyl-4,5-dihydroxybenzoate hydroxylase, encoded by ARH1 [YDR376W].
- prot_pool -> prot_Q06405 in the cytoplasm. usage_prot_Q06405, no gene assigned.
- prot_pool -> prot_Q06408 in the cytoplasm. usage_prot_Q06408, no gene assigned.
- prot_pool -> prot_Q12359 in the cytoplasm. usage_prot_Q12359, no gene assigned.
- prot_pool -> prot_Q04162 in the cytoplasm. usage_prot_Q04162, no gene assigned.
- prot_pool -> prot_Q04178 in the cytoplasm. usage_prot_Q04178, no gene assigned.
- prot_pool -> prot_Q04179 in the cytoplasm. usage_prot_Q04179, no gene assigned.
- cytidine + H2O + 9.41468 prot_Q04179 -> cytosine + D-ribose in the cytoplasm. cytidine nucleosidase (EC 3.2.2.3), encoded by URH1 [YDR400W].
- prot_pool -> prot_P21595 in the cytoplasm. usage_prot_P21595, no gene assigned.
- prot_pool -> prot_P21623 in the cytoplasm. usage_prot_P21623, no gene assigned.
- prot_pool -> prot_P04161 in the cytoplasm. usage_prot_P04161, no gene assigned.
- prot_pool -> prot_P32584 in the cytoplasm. usage_prot_P32584, no gene assigned.
- prot_pool -> prot_Q04066 in the cytoplasm. usage_prot_Q04066, no gene assigned.
- prot_pool -> prot_Q04082 in the cytoplasm. usage_prot_Q04082, no gene assigned.
- UDP-N-acetyl-alpha-D-glucosamine [endoplasmic reticulum] + 1-phosphatidyl-1D-myo-inositol [endoplasmic reticulum] + 0.147253 prot_Q04082 [cytoplasm] + 0.643869 prot_P53306 [cytoplasm] + 0.245425 prot_P53961 [cytoplasm] + 0.29814 prot_P46961 [cytoplasm] + 0.0735717 prot_P62651 [cytoplasm] + 0.468959 prot_P32363 [cytoplasm] -> H+ [endoplasmic reticulum] + UDP [endoplasmic reticulum] + G00143 [endoplasmic reticulum]. Phosphatidylinositol N-acetylglucosaminyltransferase subunit GPI19 (GPI-GlcNAc transferase complex subunit GPI19) (GPI-GnT subunit GPI19) (EC 2.4.1.198), encoded by GPI19 [YDR437W] and GPI1 [YGR216C] and GPI15 [YNL038W] and GPI2 [YPL076W] and SPT14 [YPL175W] and ERI1 [YPL096C-A].
- H+ [endoplasmic reticulum] + UDP [endoplasmic reticulum] + G00143 [endoplasmic reticulum] + 0.15115 prot_Q04082 [cytoplasm] + 0.660907 prot_P53306 [cytoplasm] + 0.251919 prot_P53961 [cytoplasm] + 0.306029 prot_P46961 [cytoplasm] + 0.0755185 prot_P62651 [cytoplasm] + 0.481368 prot_P32363 [cytoplasm] -> UDP-N-acetyl-alpha-D-glucosamine [endoplasmic reticulum] + 1-phosphatidyl-1D-myo-inositol [endoplasmic reticulum]. Phosphatidylinositol N-acetylglucosaminyltransferase subunit GPI19 (GPI-GlcNAc transferase complex subunit GPI19) (GPI-GnT subunit GPI19) (EC 2.4.1.198) (reversible), encoded by GPI19 [YDR437W] and GPI1 [YGR216C] and GPI15 [YNL038W] and GPI2 [YPL076W] and SPT14 [YPL175W] and ERI1 [YPL096C-A].
- prot_pool -> prot_Q04089 in the cytoplasm. usage_prot_Q04089, no gene assigned.
- prot_pool -> prot_P36973 in the cytoplasm. usage_prot_P36973, no gene assigned.
- prot_pool -> prot_Q04119 in the cytoplasm. usage_prot_Q04119, no gene assigned.
- H2O + polyphosphate + 0.0189237 prot_Q04119 -> H+ + 2 phosphate in the cytoplasm. Polyphosphate phosphohydrolase (EC 3.6.1.10, 3.6.1.-, 3.6.1.11), encoded by PPN1 [YDR452W].
- H+ + 2 phosphate + 0.00568204 prot_Q04119 -> H2O + polyphosphate in the cytoplasm. Polyphosphate phosphohydrolase (reversible) (EC 3.6.1.10, 3.6.1.-, 3.6.1.11), encoded by PPN1 [YDR452W].
- H2O + polyphosphate + 0.0108819 prot_P38698 -> H+ + 2 phosphate in the cytoplasm. Polyphosphate phosphohydrolase (EC 3.6.1.10, 3.6.1.-, 3.6.1.11), encoded by PPX1 [YHR201C].
- H2O + triphosphate + 0.00275471 prot_Q04119 -> diphosphate + phosphate in the cytoplasm. Triphosphate phosphohydrolase (EC 3.6.1.25), encoded by PPN1 [YDR452W].
- prot_pool -> prot_Q04120 in the cytoplasm. usage_prot_Q04120, no gene assigned.
- prot_pool -> prot_P15454 in the cytoplasm. usage_prot_P15454, no gene assigned.
- prot_pool -> prot_Q04121 in the cytoplasm. usage_prot_Q04121, no gene assigned.
- prot_pool -> prot_P11491 in the cytoplasm. usage_prot_P11491, no gene assigned.
- 7,8-dihydroneopterin 3'-triphosphate + 3 H2O + 0.148128 prot_P11491 -> 7,8-dihydroneopterin + 2 H+ + 3 phosphate in the cytoplasm. alkaline phosphatase (dihydroneopterin) (EC 3.1.3.1, 3.1.3.54, 3.1.7.6), encoded by PHO8 [YDR481C].
- prot_pool -> prot_P27809 in the cytoplasm. usage_prot_P27809, no gene assigned.
- prot_pool -> prot_Q99258 in the cytoplasm. usage_prot_Q99258, no gene assigned.
- prot_pool -> prot_P30605 in the cytoplasm. usage_prot_P30605, no gene assigned.
- prot_pool -> prot_P19358 in the cytoplasm. usage_prot_P19358, no gene assigned.
- prot_pool -> prot_Q04396 in the cytoplasm. usage_prot_Q04396, no gene assigned.
- prot_pool -> prot_P48813 in the cytoplasm. usage_prot_P48813, no gene assigned.
- prot_pool -> prot_P17695 in the cytoplasm. usage_prot_P17695, no gene assigned.
- prot_pool -> prot_Q04409 in the cytoplasm. usage_prot_Q04409, no gene assigned.
- prot_pool -> prot_P00128 in the cytoplasm. usage_prot_P00128, no gene assigned.
- prot_pool -> prot_P22108 in the cytoplasm. usage_prot_P22108, no gene assigned.
- ADP + ATP + H+ + 0.1066 prot_P22108 -> P(1),P(4)-bis(5'-adenosyl) tetraphosphate + phosphate in the cytoplasm. ATP adenylyltransferase (EC 2.7.7.5, 2.7.7.53), encoded by APA2 [YDR530C].
- prot_pool -> prot_Q04430 in the cytoplasm. usage_prot_Q04430, no gene assigned.
- prot_pool -> prot_Q04432 in the cytoplasm. usage_prot_Q04432, no gene assigned.
- prot_pool -> prot_P39932 in the cytoplasm. usage_prot_P39932, no gene assigned.
- prot_pool -> prot_P33751 in the cytoplasm. usage_prot_P33751, no gene assigned.
- prot_pool -> prot_Q03034 in the cytoplasm. usage_prot_Q03034, no gene assigned.
- prot_pool -> prot_P40004 in the cytoplasm. usage_prot_P40004, no gene assigned.
- prot_pool -> prot_P39953 in the cytoplasm. usage_prot_P39953, no gene assigned.
- prot_pool -> prot_P40975 in the cytoplasm. usage_prot_P40975, no gene assigned.
- prot_pool -> prot_P03962 in the cytoplasm. usage_prot_P03962, no gene assigned.
- prot_pool -> prot_P08067 in the cytoplasm. usage_prot_P08067, no gene assigned.
- prot_pool -> prot_P25515 in the cytoplasm. usage_prot_P25515, no gene assigned.
- prot_pool -> prot_P39988 in the cytoplasm. usage_prot_P39988, no gene assigned.
- prot_pool -> prot_P39986 in the cytoplasm. usage_prot_P39986, no gene assigned.
- prot_pool -> prot_P32626 in the cytoplasm. usage_prot_P32626, no gene assigned.
- prot_pool -> prot_P00045 in the cytoplasm. usage_prot_P00045, no gene assigned.
- prot_pool -> prot_P32622 in the cytoplasm. usage_prot_P32622, no gene assigned.
- ATP + NAD + 0.0388986 prot_P32622 -> ADP + H+ + NADP(+) in the cytoplasm. NAD kinase (EC 2.7.1.23, 2.7.1.86), encoded by YEF1 [YEL041W].
- ATP + NADH + 0.96401 prot_P32622 -> ADP + H+ + NADPH in the cytoplasm. NADH kinase (EC 2.7.1.23, 2.7.1.86), encoded by YEF1 [YEL041W].
- prot_pool -> prot_P32621 in the cytoplasm. usage_prot_P32621, no gene assigned.
- prot_pool -> prot_P37303 in the cytoplasm. usage_prot_P37303, no gene assigned.
- prot_pool -> prot_P32614 in the cytoplasm. usage_prot_P32614, no gene assigned.
- prot_pool -> prot_P32610 in the cytoplasm. usage_prot_P32610, no gene assigned.
- prot_pool -> prot_P38628 in the cytoplasm. usage_prot_P38628, no gene assigned.
- prot_pool -> prot_P04817 in the cytoplasm. usage_prot_P04817, no gene assigned.
- prot_pool -> prot_P39979 in the cytoplasm. usage_prot_P39979, no gene assigned.
- prot_pool -> prot_P39924 in the cytoplasm. usage_prot_P39924, no gene assigned.
- prot_pool -> prot_P0CX08 in the cytoplasm. usage_prot_P0CX08, no gene assigned.
- prot_pool -> prot_P39976 in the cytoplasm. usage_prot_P39976, no gene assigned.
- prot_pool -> prot_P29952 in the cytoplasm. usage_prot_P29952, no gene assigned.
- prot_pool -> prot_P40009 in the cytoplasm. usage_prot_P40009, no gene assigned.
- ADP + H2O + 0.2582 prot_P40009 -> AMP + H+ + phosphate in the cytoplasm. nucleoside diphosphatase (EC 3.6.1.5), encoded by YND1 [YER005W].
- GDP + H2O + 0.192468 prot_P40009 -> GMP + H+ + phosphate in the cytoplasm. nucleoside diphosphatase (EC 3.6.1.5), encoded by YND1 [YER005W].
- H2O + UDP + 0.246711 prot_P40009 -> H+ + phosphate + UMP in the cytoplasm. nucleoside diphosphatase (EC 3.6.1.5), encoded by YND1 [YER005W].
- GTP + H2O + 0.246711 prot_P40009 -> GDP + H+ + phosphate in the cytoplasm. nucleoside triphosphatase (EC 3.6.1.5), encoded by YND1 [YER005W].
- prot_pool -> prot_P40011 in the cytoplasm. usage_prot_P40011, no gene assigned.
- prot_pool -> prot_P40012 in the cytoplasm. usage_prot_P40012, no gene assigned.
- prot_pool -> prot_P39518 in the cytoplasm. usage_prot_P39518, no gene assigned.
- ATP + coenzyme A + (9Z,12Z)-octadecadienoate + 799.215 prot_P39518 -> AMP + diphosphate + trans-2,cis-9-octadecadienoyl-CoA in the cytoplasm. long-chain-fatty-acid---CoA ligase (EC 6.2.1.3), encoded by FAA2 [YER015W].
- H2O + trans-2,cis-9-octadecadienoyl-CoA -> coenzyme A + H+ + (9Z,12Z)-octadecadienoate in the cytoplasm. palmitoyl-CoA hydrolase (EC 3.1.2.-, 3.1.2.2), no gene assigned.
- ATP + coenzyme A + (9Z,12Z)-octadecadienoate + 745.843 prot_P30624 -> AMP + diphosphate + trans-2,cis-9-octadecadienoyl-CoA in the cytoplasm. long-chain-fatty-acid---CoA ligase (EC 6.2.1.3), encoded by FAA1 [YOR317W].
- ATP + coenzyme A + (9Z,12Z)-octadecadienoate + 740.105 prot_P47912 -> AMP + diphosphate + trans-2,cis-9-octadecadienoyl-CoA in the cytoplasm. long-chain-fatty-acid---CoA ligase (EC 6.2.1.3), encoded by FAA4 [YMR246W].
- ATP + coenzyme A + (9Z,12Z)-octadecadienoate + 746.619 prot_P39002 -> AMP + diphosphate + trans-2,cis-9-octadecadienoyl-CoA in the cytoplasm. long-chain-fatty-acid---CoA ligase (EC 6.2.1.3), encoded by FAA3 [YIL009W].
- prot_pool -> prot_P40015 in the cytoplasm. usage_prot_P40015, no gene assigned.
- prot_pool -> prot_P32263 in the cytoplasm. usage_prot_P32263, no gene assigned.
- 1-pyrroline-3-hydroxy-5-carboxylic acid + 2 H+ + NADPH + 0.0020925 prot_P32263 -> NADP(+) + trans-4-hydroxy-L-proline in the cytoplasm. L-hydroxyproline reductase (NADP) (EC 1.5.1.2), encoded by PRO3 [YER023W].
- NAD + trans-4-hydroxy-L-proline + 0.0143486 prot_P32263 -> 1-pyrroline-3-hydroxy-5-carboxylic acid + 2 H+ + NADH in the cytoplasm. trans-4-hydroxy-L-proline dehydrogenase (EC 1.5.1.2), encoded by PRO3 [YER023W].
- 1-pyrroline-3-hydroxy-5-carboxylic acid + 2 H+ + NADH + 0.00200719 prot_P32263 -> NAD + trans-4-hydroxy-L-proline in the cytoplasm. trans-4-hydroxy-L-proline dehydrogenase (reversible) (EC 1.5.1.2), encoded by PRO3 [YER023W].
- prot_pool -> prot_P40017 in the cytoplasm. usage_prot_P40017, no gene assigned.
- prot_pool -> prot_P08456 in the cytoplasm. usage_prot_P08456, no gene assigned.
- prot_pool -> prot_P40025 in the cytoplasm. usage_prot_P40025, no gene assigned.
- CMP + H2O + 3.89296 prot_P40025 -> cytidine + phosphate in the cytoplasm. 5'-nucleotidase (CMP) (EC 3.1.3.-), encoded by PHM8 [YER037W].
- cytidine + H+ + H2O + 0.899074 prot_Q06549 -> ammonium + uridine in the cytoplasm. cytidine deaminase (EC 3.5.4.5), encoded by CDD1 [YLR245C].
- cytidine + GTP + 4.88681 prot_P27515 -> CMP + GDP + H+ in the cytoplasm. cytidine kinase (GTP) (EC 2.7.1.48), encoded by URK1 [YNR012W].
- ATP + cytidine + 4.88681 prot_P27515 -> ADP + CMP + H+ in the cytoplasm. cytidine kinase (ATP) (EC 2.7.1.48), encoded by URK1 [YNR012W].
- H2O + 1-acyl-sn-glycerol 3-phosphate (16:0) + 4.66604 prot_P40025 -> 2 H+ + phosphate + 1-monoglyceride (16:0) in the cytoplasm. lysoPA phosphatase (16:0), cytoplasm, encoded by PHM8 [YER037W].
- H2O + 1-acyl-sn-glycerol 3-phosphate (16:1) + 2.86621 prot_P40025 -> 2 H+ + phosphate + 1-monoglyceride (16:1) in the cytoplasm. lysoPA phosphatase (16:1), cytoplasm, encoded by PHM8 [YER037W].
- H2O + 1-acyl-sn-glycerol 3-phosphate (18:0) + 5.21146 prot_P40025 -> 2 H+ + phosphate + 1-monoglyceride (18:0) in the cytoplasm. lysoPA phosphatase (18:0), cytoplasm, encoded by PHM8 [YER037W].
- H2O + 1-acyl-sn-glycerol 3-phosphate (18:1) + 3.00971 prot_P40025 -> 2 H+ + phosphate + 1-monoglyceride (18:1) in the cytoplasm. lysoPA phosphatase (18:1), cytoplasm, encoded by PHM8 [YER037W].
- prot_pool -> prot_P40029 in the cytoplasm. usage_prot_P40029, no gene assigned.
- prot_pool -> prot_P39954 in the cytoplasm. usage_prot_P39954, no gene assigned.
- prot_pool -> prot_P10869 in the cytoplasm. usage_prot_P10869, no gene assigned.
- prot_pool -> prot_P40035 in the cytoplasm. usage_prot_P40035, no gene assigned.
- prot_pool -> prot_P00498 in the cytoplasm. usage_prot_P00498, no gene assigned.
- prot_pool -> prot_P17064 in the cytoplasm. usage_prot_P17064, no gene assigned.
- prot_pool -> prot_P40039 in the cytoplasm. usage_prot_P40039, no gene assigned.
- prot_pool -> prot_Q12119 in the cytoplasm. usage_prot_Q12119, no gene assigned.
- prot_pool -> prot_P39525 in the cytoplasm. usage_prot_P39525, no gene assigned.
- prot_pool -> prot_P40106 in the cytoplasm. usage_prot_P40106, no gene assigned.
- H2O + glycerol 1-phosphate + 0.692304 prot_P40106 -> glycerol + phosphate in the cytoplasm. glycerol-1-phosphate phosphohydrolase, encoded by GPP2 [YER062C].
- prot_pool -> prot_P28240 in the cytoplasm. usage_prot_P28240, no gene assigned.
- prot_pool -> prot_Q01217 in the cytoplasm. usage_prot_Q01217, no gene assigned.
- prot_pool -> prot_P21524 in the cytoplasm. usage_prot_P21524, no gene assigned.
- prot_pool -> prot_P40047 in the cytoplasm. usage_prot_P40047, no gene assigned.
- prot_pool -> prot_P40054 in the cytoplasm. usage_prot_P40054, no gene assigned.
- prot_pool -> prot_P00927 in the cytoplasm. usage_prot_P00927, no gene assigned.
- prot_pool -> prot_P39965 in the cytoplasm. usage_prot_P39965, no gene assigned.
- prot_pool -> prot_P00899 in the cytoplasm. usage_prot_P00899, no gene assigned.
- prot_pool -> prot_P05694 in the cytoplasm. usage_prot_P05694, no gene assigned.
- prot_pool -> prot_P38620 in the cytoplasm. usage_prot_P38620, no gene assigned.
- prot_pool -> prot_P40074 in the cytoplasm. usage_prot_P40074, no gene assigned.
- prot_pool -> prot_P40086 in the cytoplasm. usage_prot_P40086, no gene assigned.
- prot_pool -> prot_P10356 in the cytoplasm. usage_prot_P10356, no gene assigned.
- prot_pool -> prot_P32656 in the cytoplasm. usage_prot_P32656, no gene assigned.
- prot_pool -> prot_P26364 in the cytoplasm. usage_prot_P26364, no gene assigned.
- prot_pool -> prot_P32642 in the cytoplasm. usage_prot_P32642, no gene assigned.
- prot_pool -> prot_P32643 in the cytoplasm. usage_prot_P32643, no gene assigned.
- prot_pool -> prot_P16387 in the cytoplasm. usage_prot_P16387, no gene assigned.
- prot_pool -> prot_P40099 in the cytoplasm. usage_prot_P40099, no gene assigned.
- 5-formyltetrahydrofolic acid + ATP + 6.68306 prot_P40099 -> 5,10-methenyl-THF + ADP + phosphate in the cytoplasm. 5-formethyltetrahydrofolate cyclo-ligase (EC 6.3.3.2), encoded by FAU1 [YER183C].
- 5-formyltetrahydrofolic acid + ATP + H2O + 6.68306 prot_P40099 -> 10-formyl-THF + ADP + H+ + phosphate in the cytoplasm. 5-formyltetrahydrofolate:10-formyltetrahydrofolate isomerase, encoded by FAU1 [YER183C].
- prot_pool -> prot_P31115 in the cytoplasm. usage_prot_P31115, no gene assigned.
- prot_pool -> prot_P43581 in the cytoplasm. usage_prot_P43581, no gene assigned.
- prot_pool -> prot_P43577 in the cytoplasm. usage_prot_P43577, no gene assigned.
- prot_pool -> prot_P09624 in the cytoplasm. usage_prot_P09624, no gene assigned.
- prot_pool -> prot_P15625 in the cytoplasm. usage_prot_P15625, no gene assigned.
- prot_pool -> prot_P43567 in the cytoplasm. usage_prot_P43567, no gene assigned.
- prot_pool -> prot_P07283 in the cytoplasm. usage_prot_P07283, no gene assigned.
- prot_pool -> prot_P43550 in the cytoplasm. usage_prot_P43550, no gene assigned.
- prot_pool -> prot_P43549 in the cytoplasm. usage_prot_P43549, no gene assigned.
- prot_pool -> prot_P43548 in the cytoplasm. usage_prot_P43548, no gene assigned.
- prot_pool -> prot_P43534 in the cytoplasm. usage_prot_P43534, no gene assigned.
- prot_pool -> prot_P43545 in the cytoplasm. usage_prot_P43545, no gene assigned.
- prot_pool -> prot_P43544 in the cytoplasm. usage_prot_P43544, no gene assigned.
- prot_pool -> prot_P0CH63 in the cytoplasm. usage_prot_P0CH63, no gene assigned.
- prot_pool -> prot_P23337 in the cytoplasm. usage_prot_P23337, no gene assigned.
- prot_pool -> prot_P34756 in the cytoplasm. usage_prot_P34756, no gene assigned.
- H2O [vacuolar membrane] + 1-phosphatidyl-1D-myo-inositol 3,5-bisphosphate (1-16:0, 2-16:1) [vacuolar membrane] + 0.085841 prot_P34756 [cytoplasm] + 0.0183747 prot_P43601 [cytoplasm] + 0.033271 prot_Q06708 [cytoplasm] + 0.0427304 prot_P53950 [cytoplasm] + 0.0339289 prot_P42837 [cytoplasm] -> phosphate [vacuolar membrane] + 2 H+ [vacuolar membrane] + 1-phosphatidyl-1D-myo-inositol 3-phosphate (1-16:0, 2-16:1) [vacuolar membrane]. PI 3,5-P2 phosphatase (1-16:0, 2-16:1), vacuolar membrane (EC 3.1.3.-), encoded by FAB1 [YFR019W] and FIG4 [YNL325C] and ATG18 [YFR021W] and VAC7 [YNL054W] and VAC14 [YLR386W].
- H2O [vacuolar membrane] + 1-phosphatidyl-1D-myo-inositol 3,5-bisphosphate (1-16:1, 2-16:1) [vacuolar membrane] + 0.085841 prot_P34756 [cytoplasm] + 0.0183747 prot_P43601 [cytoplasm] + 0.033271 prot_Q06708 [cytoplasm] + 0.0427304 prot_P53950 [cytoplasm] + 0.0339289 prot_P42837 [cytoplasm] -> phosphate [vacuolar membrane] + 2 H+ [vacuolar membrane] + 1-phosphatidyl-1D-myo-inositol 3-phosphate (1-16:1, 2-16:1) [vacuolar membrane]. PI 3,5-P2 phosphatase (1-16:1, 2-16:1), vacuolar membrane (EC 3.1.3.-), encoded by FAB1 [YFR019W] and FIG4 [YNL325C] and ATG18 [YFR021W] and VAC7 [YNL054W] and VAC14 [YLR386W].
- H2O [vacuolar membrane] + 1-phosphatidyl-1D-myo-inositol 3,5-bisphosphate (1-18:0, 2-16:1) [vacuolar membrane] + 0.085841 prot_P34756 [cytoplasm] + 0.0183747 prot_P43601 [cytoplasm] + 0.033271 prot_Q06708 [cytoplasm] + 0.0427304 prot_P53950 [cytoplasm] + 0.0339289 prot_P42837 [cytoplasm] -> phosphate [vacuolar membrane] + 2 H+ [vacuolar membrane] + 1-phosphatidyl-1D-myo-inositol 3-phosphate (1-18:0, 2-16:1) [vacuolar membrane]. PI 3,5-P2 phosphatase (1-18:0, 2-16:1), vacuolar membrane (EC 3.1.3.-), encoded by FAB1 [YFR019W] and FIG4 [YNL325C] and ATG18 [YFR021W] and VAC7 [YNL054W] and VAC14 [YLR386W].
- H2O [vacuolar membrane] + 1-phosphatidyl-1D-myo-inositol 3,5-bisphosphate (1-18:1, 2-16:1) [vacuolar membrane] + 0.085841 prot_P34756 [cytoplasm] + 0.0183747 prot_P43601 [cytoplasm] + 0.033271 prot_Q06708 [cytoplasm] + 0.0427304 prot_P53950 [cytoplasm] + 0.0339289 prot_P42837 [cytoplasm] -> phosphate [vacuolar membrane] + 2 H+ [vacuolar membrane] + 1-phosphatidyl-1D-myo-inositol 3-phosphate (1-18:1, 2-16:1) [vacuolar membrane]. PI 3,5-P2 phosphatase (1-18:1, 2-16:1), vacuolar membrane (EC 3.1.3.-), encoded by FAB1 [YFR019W] and FIG4 [YNL325C] and ATG18 [YFR021W] and VAC7 [YNL054W] and VAC14 [YLR386W].
- H2O [vacuolar membrane] + 1-phosphatidyl-1D-myo-inositol 3,5-bisphosphate (1-16:0, 2-18:1) [vacuolar membrane] + 0.085841 prot_P34756 [cytoplasm] + 0.0183747 prot_P43601 [cytoplasm] + 0.033271 prot_Q06708 [cytoplasm] + 0.0427304 prot_P53950 [cytoplasm] + 0.0339289 prot_P42837 [cytoplasm] -> phosphate [vacuolar membrane] + 2 H+ [vacuolar membrane] + 1-phosphatidyl-1D-myo-inositol 3-phosphate (1-16:0, 2-18:1) [vacuolar membrane]. PI 3,5-P2 phosphatase (1-16:0, 2-18:1), vacuolar membrane (EC 3.1.3.-), encoded by FAB1 [YFR019W] and FIG4 [YNL325C] and ATG18 [YFR021W] and VAC7 [YNL054W] and VAC14 [YLR386W].
- H2O [vacuolar membrane] + 1-phosphatidyl-1D-myo-inositol 3,5-bisphosphate (1-16:1, 2-18:1) [vacuolar membrane] + 0.085841 prot_P34756 [cytoplasm] + 0.0183747 prot_P43601 [cytoplasm] + 0.033271 prot_Q06708 [cytoplasm] + 0.0427304 prot_P53950 [cytoplasm] + 0.0339289 prot_P42837 [cytoplasm] -> phosphate [vacuolar membrane] + 2 H+ [vacuolar membrane] + 1-phosphatidyl-1D-myo-inositol 3-phosphate (1-16:1, 2-18:1) [vacuolar membrane]. PI 3,5-P2 phosphatase (1-16:1, 2-18:1), vacuolar membrane (EC 3.1.3.-), encoded by FAB1 [YFR019W] and FIG4 [YNL325C] and ATG18 [YFR021W] and VAC7 [YNL054W] and VAC14 [YLR386W].
- H2O [vacuolar membrane] + 1-phosphatidyl-1D-myo-inositol 3,5-bisphosphate (1-18:0, 2-18:1) [vacuolar membrane] + 0.085841 prot_P34756 [cytoplasm] + 0.0183747 prot_P43601 [cytoplasm] + 0.033271 prot_Q06708 [cytoplasm] + 0.0427304 prot_P53950 [cytoplasm] + 0.0339289 prot_P42837 [cytoplasm] -> phosphate [vacuolar membrane] + 2 H+ [vacuolar membrane] + 1-phosphatidyl-1D-myo-inositol 3-phosphate (1-18:0, 2-18:1) [vacuolar membrane]. PI 3,5-P2 phosphatase (1-18:0, 2-18:1), vacuolar membrane (EC 3.1.3.-), encoded by FAB1 [YFR019W] and FIG4 [YNL325C] and ATG18 [YFR021W] and VAC7 [YNL054W] and VAC14 [YLR386W].
- H2O [vacuolar membrane] + 1-phosphatidyl-1D-myo-inositol 3,5-bisphosphate (1-18:1, 2-18:1) [vacuolar membrane] + 0.085841 prot_P34756 [cytoplasm] + 0.0183747 prot_P43601 [cytoplasm] + 0.033271 prot_Q06708 [cytoplasm] + 0.0427304 prot_P53950 [cytoplasm] + 0.0339289 prot_P42837 [cytoplasm] -> phosphate [vacuolar membrane] + 2 H+ [vacuolar membrane] + 1-phosphatidyl-1D-myo-inositol 3-phosphate (1-18:1, 2-18:1) [vacuolar membrane]. PI 3,5-P2 phosphatase (1-18:1, 2-18:1), vacuolar membrane (EC 3.1.3.-), encoded by FAB1 [YFR019W] and FIG4 [YNL325C] and ATG18 [YFR021W] and VAC7 [YNL054W] and VAC14 [YLR386W].
- prot_pool -> prot_P43601 in the cytoplasm. usage_prot_P43601, no gene assigned.
- prot_pool -> prot_P38635 in the cytoplasm. usage_prot_P38635, no gene assigned.
- prot_pool -> prot_P39692 in the cytoplasm. usage_prot_P39692, no gene assigned.
- prot_pool -> prot_P00127 in the cytoplasm. usage_prot_P00127, no gene assigned.
- prot_pool -> prot_P43616 in the cytoplasm. usage_prot_P43616, no gene assigned.
- prot_pool -> prot_P43619 in the cytoplasm. usage_prot_P43619, no gene assigned.
- prot_pool -> prot_P19955 in the cytoplasm. usage_prot_P19955, no gene assigned.
- prot_pool -> prot_P04806 in the cytoplasm. usage_prot_P04806, no gene assigned.
- ATP + D-mannose + 0.0544789 prot_P04806 -> ADP + D-mannose 6-phosphate + H+ in the cytoplasm. hexokinase (D-mannose:ATP) (EC 2.7.1.1), encoded by HXK1 [YFR053C].
- prot_pool -> prot_P43623 in the cytoplasm. usage_prot_P43623, no gene assigned.
- prot_pool -> prot_P53199 in the cytoplasm. usage_prot_P53199, no gene assigned.
- 4beta-methylzymosterol-4alpha-carboxylic acid + NAD + 40.4991 prot_P53199 -> 3-dehydro-4-methylzymosterol + carbon dioxide + NADH in the cytoplasm. C-3 sterol dehydrogenase (4-methylzymosterol) (EC 1.1.1.170), encoded by ERG26 [YGL001C].
- 3-dehydro-4-methylzymosterol + H+ + NADPH + 15.1161 prot_Q12452 -> 4alpha-methylzymosterol + NADP(+) in the cytoplasm. C-3 sterol keto reductase (4-methylzymosterol) (EC 1.1.1.270), encoded by ERG27 [YLR100W].
- 4alpha-methylzymosterol + H+ + NADPH + oxygen + 0.51177 prot_P53045 -> H2O + NADP(+) + zymosterol intermediate 1a in the cytoplasm. C-4 methyl sterol oxidase (EC 1.14.13.72), encoded by ERG25 [YGR060W].
- H+ + NADPH + oxygen + zymosterol intermediate 1a + 0.51177 prot_P53045 -> 2 H2O + NADP(+) + zymosterol intermediate 1b in the cytoplasm. C-4 methyl sterol oxidase (EC 1.14.13.72), encoded by ERG25 [YGR060W].
- NADPH + oxygen + zymosterol intermediate 1b + 0.51177 prot_P53045 -> H2O + NADP(+) + zymosterol intermediate 1c in the cytoplasm. C-4 methyl sterol oxidase (EC 1.14.13.72), encoded by ERG25 [YGR060W].
- prot_pool -> prot_P38929 in the cytoplasm. usage_prot_P38929, no gene assigned.
- prot_pool -> prot_P05030 in the cytoplasm. usage_prot_P05030, no gene assigned.
- prot_pool -> prot_P07264 in the cytoplasm. usage_prot_P07264, no gene assigned.
- prot_pool -> prot_P25340 in the cytoplasm. usage_prot_P25340, no gene assigned.
- prot_pool -> prot_P16639 in the cytoplasm. usage_prot_P16639, no gene assigned.
- prot_pool -> prot_P00931 in the cytoplasm. usage_prot_P00931, no gene assigned.
- prot_pool -> prot_P53008 in the cytoplasm. usage_prot_P53008, no gene assigned.
- prot_pool -> prot_P53184 in the cytoplasm. usage_prot_P53184, no gene assigned.
- prot_pool -> prot_P31755 in the cytoplasm. usage_prot_P31755, no gene assigned.
- prot_pool -> prot_P05373 in the cytoplasm. usage_prot_P05373, no gene assigned.
- 2 5-aminolevulinate + 8.47138 prot_P05373 -> H+ + 2 H2O + porphobilinogen in the cytoplasm. porphobilinogen synthase (EC 4.2.1.24), encoded by HEM2 [YGL040C].
- prot_pool -> prot_P53178 in the cytoplasm. usage_prot_P53178, no gene assigned.
- prot_pool -> prot_P21147 in the cytoplasm. usage_prot_P21147, no gene assigned.
- prot_pool -> prot_P11154 in the cytoplasm. usage_prot_P11154, no gene assigned.
- prot_pool -> prot_P53167 in the cytoplasm. usage_prot_P53167, no gene assigned.
- prot_pool -> prot_P43636 in the cytoplasm. usage_prot_P43636, no gene assigned.
- prot_pool -> prot_P53164 in the cytoplasm. usage_prot_P53164, no gene assigned.
- prot_pool -> prot_P19807 in the cytoplasm. usage_prot_P19807, no gene assigned.
- prot_pool -> prot_P53157 in the cytoplasm. usage_prot_P53157, no gene assigned.
- prot_pool -> prot_P53154 in the cytoplasm. usage_prot_P53154, no gene assigned.
- prot_pool -> prot_P53144 in the cytoplasm. usage_prot_P53144, no gene assigned.
- prot_pool -> prot_P53128 in the cytoplasm. usage_prot_P53128, no gene assigned.
- prot_pool -> prot_P30777 in the cytoplasm. usage_prot_P30777, no gene assigned.
- prot_pool -> prot_P28777 in the cytoplasm. usage_prot_P28777, no gene assigned.
- prot_pool -> prot_P50113 in the cytoplasm. usage_prot_P50113, no gene assigned.
- prot_pool -> prot_P22855 in the cytoplasm. usage_prot_P22855, no gene assigned.
- prot_pool -> prot_P13586 in the cytoplasm. usage_prot_P13586, no gene assigned.
- prot_pool -> prot_P32579 in the cytoplasm. usage_prot_P32579, no gene assigned.
- prot_pool -> prot_P53101 in the cytoplasm. usage_prot_P53101, no gene assigned.
- prot_pool -> prot_P53099 in the cytoplasm. usage_prot_P53099, no gene assigned.
- prot_pool -> prot_P04037 in the cytoplasm. usage_prot_P04037, no gene assigned.
- prot_pool -> prot_P32799 in the cytoplasm. usage_prot_P32799, no gene assigned.
- prot_pool -> prot_P53095 in the cytoplasm. usage_prot_P53095, no gene assigned.
- D-Serine + 0.890266 prot_P53095 -> ammonium + pyruvate in the cytoplasm. D-serine ammonia-lyase (EC 4.3.1.18), encoded by DSD1 [YGL196W].
- prot_pool -> prot_P53090 in the cytoplasm. usage_prot_P53090, no gene assigned.
- prot_pool -> prot_P13711 in the cytoplasm. usage_prot_P13711, no gene assigned.
- prot_pool -> prot_P53078 in the cytoplasm. usage_prot_P53078, no gene assigned.
- CMP + H2O + 3.23462 prot_P53078 -> cytidine + phosphate in the cytoplasm. 5'-nucleotidase (CMP) (EC 3.1.3.-), encoded by SDT1 [YGL224C].
- prot_pool -> prot_P40107 in the cytoplasm. usage_prot_P40107, no gene assigned.
- prot_pool -> prot_P07244 in the cytoplasm. usage_prot_P07244, no gene assigned.
- prot_pool -> prot_P46655 in the cytoplasm. usage_prot_P46655, no gene assigned.
- prot_pool -> prot_P22434 in the cytoplasm. usage_prot_P22434, no gene assigned.
- 3',5'-cyclic + H2O + 0.690598 prot_P22434 -> AMP + H+ in the cytoplasm. 3',5'-cyclic-nucleotide phosphodiesterase (EC 3.1.4.17, 3.1.4.53), encoded by PDE1 [YGL248W].
- prot_pool -> prot_P04807 in the cytoplasm. usage_prot_P04807, no gene assigned.
- ATP + D-mannose + 0.118263 prot_P04807 -> ADP + D-mannose 6-phosphate + H+ in the cytoplasm. hexokinase (D-mannose:ATP) (EC 2.7.1.1), encoded by HXK2 [YGL253W].
- prot_pool -> prot_P32804 in the cytoplasm. usage_prot_P32804, no gene assigned.
- prot_pool -> prot_P10127 in the cytoplasm. usage_prot_P10127, no gene assigned.
- prot_pool -> prot_P33412 in the cytoplasm. usage_prot_P33412, no gene assigned.
- prot_pool -> prot_P53204 in the cytoplasm. usage_prot_P53204, no gene assigned.
- prot_pool -> prot_P53206 in the cytoplasm. usage_prot_P53206, no gene assigned.
- prot_pool -> prot_P53208 in the cytoplasm. usage_prot_P53208, no gene assigned.
- prot_pool -> prot_P17649 in the cytoplasm. usage_prot_P17649, no gene assigned.
- prot_pool -> prot_P39111 in the cytoplasm. usage_prot_P39111, no gene assigned.
- prot_pool -> prot_P40989 in the cytoplasm. usage_prot_P40989, no gene assigned.
- prot_pool -> prot_P53223 in the cytoplasm. usage_prot_P53223, no gene assigned.
- prot_pool -> prot_P53224 in the cytoplasm. usage_prot_P53224, no gene assigned.
- prot_pool -> prot_P53228 in the cytoplasm. usage_prot_P53228, no gene assigned.
- prot_pool -> prot_P53230 in the cytoplasm. usage_prot_P53230, no gene assigned.
- prot_pool -> prot_P50276 in the cytoplasm. usage_prot_P50276, no gene assigned.
- prot_pool -> prot_P53045 in the cytoplasm. usage_prot_P53045, no gene assigned.
- prot_pool -> prot_P38972 in the cytoplasm. usage_prot_P38972, no gene assigned.
- prot_pool -> prot_P53239 in the cytoplasm. usage_prot_P53239, no gene assigned.
- prot_pool -> prot_P53241 in the cytoplasm. usage_prot_P53241, no gene assigned.
- prot_pool -> prot_P26263 in the cytoplasm. usage_prot_P26263, no gene assigned.
- prot_pool -> prot_P06115 in the cytoplasm. usage_prot_P06115, no gene assigned.
- 2 hydrogen peroxide + 2.11056e-05 prot_P06115 -> 2 H2O + oxygen in the cytoplasm. catalase (EC 1.11.1.6), encoded by CTT1 [YGR088W].
- prot_pool -> prot_P07806 in the cytoplasm. usage_prot_P07806, no gene assigned.
- prot_pool -> prot_P53257 in the cytoplasm. usage_prot_P53257, no gene assigned.
- prot_pool -> prot_P53262 in the cytoplasm. usage_prot_P53262, no gene assigned.
- prot_pool -> prot_P53264 in the cytoplasm. usage_prot_P53264, no gene assigned.
- prot_pool -> prot_P40260 in the cytoplasm. usage_prot_P40260, no gene assigned.
- prot_pool -> prot_P49090 in the cytoplasm. usage_prot_P49090, no gene assigned.
- prot_pool -> prot_P53283 in the cytoplasm. usage_prot_P53283, no gene assigned.
- prot_pool -> prot_P33336 in the cytoplasm. usage_prot_P33336, no gene assigned.
- prot_pool -> prot_P32318 in the cytoplasm. usage_prot_P32318, no gene assigned.
- prot_pool -> prot_P48239 in the cytoplasm. usage_prot_P48239, no gene assigned.
- prot_pool -> prot_P32582 in the cytoplasm. usage_prot_P32582, no gene assigned.
- prot_pool -> prot_P05374 in the cytoplasm. usage_prot_P05374, no gene assigned.
- prot_pool -> prot_P53037 in the cytoplasm. usage_prot_P53037, no gene assigned.
- prot_pool -> prot_P22438 in the cytoplasm. usage_prot_P22438, no gene assigned.
- prot_pool -> prot_P32476 in the cytoplasm. usage_prot_P32476, no gene assigned.
- prot_pool -> prot_P53296 in the cytoplasm. usage_prot_P53296, no gene assigned.
- prot_pool -> prot_P49723 in the cytoplasm. usage_prot_P49723, no gene assigned.
- prot_pool -> prot_P22289 in the cytoplasm. usage_prot_P22289, no gene assigned.
- prot_pool -> prot_P36421 in the cytoplasm. usage_prot_P36421, no gene assigned.
- prot_pool -> prot_P06775 in the cytoplasm. usage_prot_P06775, no gene assigned.
- prot_pool -> prot_P00359 in the cytoplasm. usage_prot_P00359, no gene assigned.
- prot_pool -> prot_P16451 in the cytoplasm. usage_prot_P16451, no gene assigned.
- prot_pool -> prot_P42826 in the cytoplasm. usage_prot_P42826, no gene assigned.
- prot_pool -> prot_P13259 in the cytoplasm. usage_prot_P13259, no gene assigned.
- prot_pool -> prot_P07245 in the cytoplasm. usage_prot_P07245, no gene assigned.
- prot_pool -> prot_P42941 in the cytoplasm. usage_prot_P42941, no gene assigned.
- prot_pool -> prot_P22803 in the cytoplasm. usage_prot_P22803, no gene assigned.
- prot_pool -> prot_P53306 in the cytoplasm. usage_prot_P53306, no gene assigned.
- prot_pool -> prot_P50076 in the cytoplasm. usage_prot_P50076, no gene assigned.
- prot_pool -> prot_P39676 in the cytoplasm. usage_prot_P39676, no gene assigned.
- NADH + 2 oxygen + 2 nitric oxide + 0.155021 prot_P39676 -> H+ + NAD + 2 nitrate in the cytoplasm. nitric oxide, NADH2:oxygen oxidoreductase (EC 1.14.12.17), encoded by YHB1 [YGR234W].
- NADPH + 2 oxygen + 2 nitric oxide + 0.01851 prot_P39676 -> H+ + NADP(+) + 2 nitrate in the cytoplasm. nitric oxide, NADPH2:oxygen oxidoreductase (EC 1.14.12.17), encoded by YHB1 [YGR234W].
- prot_pool -> prot_P16861 in the cytoplasm. usage_prot_P16861, no gene assigned.
- prot_pool -> prot_P53311 in the cytoplasm. usage_prot_P53311, no gene assigned.
- prot_pool -> prot_P53312 in the cytoplasm. usage_prot_P53312, no gene assigned.
- prot_pool -> prot_P53314 in the cytoplasm. usage_prot_P53314, no gene assigned.
- 2',3'-cyclic + H2O + 0.00439382 prot_P53314 -> adenosine 2'-phosphate + H+ in the cytoplasm. ADP-ribose 2,3-cyclic phosphodiesterase (EC 3.1.4.37), encoded by CPD1 [YGR247W].
- adenosine 2'-phosphate + H2O -> adenosine + phosphate in the cytoplasm. alkaline phosphatase (EC 3.1.3.-), no gene assigned.
- H2O + 2',3'-cyclic + 0.00439382 prot_P53314 -> H+ + uridine 2'-phosphate in the cytoplasm. cyclic phosphodiesterase (EC 3.1.4.37), encoded by CPD1 [YGR247W].
- H2O + uridine 2'-phosphate -> phosphate + uridine in the cytoplasm. alkaline phosphatase (EC 3.1.3.-), no gene assigned.
- H2O + 2',3'-cyclic + 0.00439382 prot_P53314 -> H+ + cytidine 2'-phosphate in the cytoplasm. cyclic phosphodiesterase (EC 3.1.4.37), encoded by CPD1 [YGR247W].
- H2O + cytidine 2'-phosphate -> cytidine + phosphate in the cytoplasm. alkaline phosphatase (EC 3.1.3.-), no gene assigned.
- H2O + 2',3'-cyclic + 0.00439382 prot_P53314 -> H+ + guanosine 2'-monophosphate in the cytoplasm. cyclic phosphodiesterase (EC 3.1.4.37), encoded by CPD1 [YGR247W].
- H2O + guanosine 2'-monophosphate -> guanosine + phosphate in the cytoplasm. alkaline phosphatase (EC 3.1.3.-), no gene assigned.
- prot_pool -> prot_P53315 in the cytoplasm. usage_prot_P53315, no gene assigned.
- prot_pool -> prot_P00924 in the cytoplasm. usage_prot_P00924, no gene assigned.
- prot_pool -> prot_P53318 in the cytoplasm. usage_prot_P53318, no gene assigned.
- prot_pool -> prot_P53319 in the cytoplasm. usage_prot_P53319, no gene assigned.